Transport, solvent extrusion in an organism or community that the file does not name
Subsystem of SRR9220153.asm1 (Gibbons-Lab/2021_microbiome_course_data), a genome-scale metabolic model of an organism or community that the file does not name. It holds 18 reactions and 10 genes.
The model file names no subsystems; reactions are grouped by the subsystem or pathway that their identifiers have in BiGG, VMH, KEGG or MetaCyc, so a group may be only a fragment of its pathway.

reaction | equation | compartment | EC | gene rule | PMID
Ampicilin  transport out via proton antiport TtgABC system  cytoplasmexternal | Ampicillin [cytosol] + H+ [periplasm] -> Ampicillin [extracellular space] + H+ [cytosol] | several | - | (k141_261_17 and k141_261_18 and k141_64_10) or (k141_62_28 and k141_62_29 and k141_62_30) | -
Ampicilin  transport out via proton antiport TtgABC system  periplasmexternal | Ampicillin [periplasm] + H+ [periplasm] -> Ampicillin [extracellular space] + H+ [cytosol] | several | - | (k141_261_17 and k141_261_18 and k141_64_10) or (k141_62_28 and k141_62_29 and k141_62_30) | -
Chloramphenicol extrusion | Chloramphenicol [cytosol] + H+ [periplasm] -> Chloramphenicol [extracellular space] + H+ [cytosol] | several | - | (k141_261_17 and k141_261_18 and k141_64_10) or (k141_62_28 and k141_62_29 and k141_62_30) | -
Chloramphenicol extrusion via ABC system | ATP [cytosol] + Chloramphenicol [cytosol] + H2O [cytosol] -> ADP [cytosol] + Chloramphenicol [extracellular space] + H+ [cytosol] + Phosphate [cytosol] | several | - | k141_285_10 | -
Formaldehyde extrusion pump | Formaldehyde [cytosol] + H+ [periplasm] -> Formaldehyde [extracellular space] + H+ [cytosol] | several | - | k141_151_18 and k141_261_18 | -
Formaldehyde extrusion  pp | Formaldehyde [cytosol] + H+ [periplasm] -> Formaldehyde [periplasm] + H+ [cytosol] | several | - | k141_175_19 | -
Indole transport out via proton antiport  cytosolexternal | H+ [periplasm] + Indole [cytosol] -> H+ [cytosol] + Indole [extracellular space] | several | - | (k141_261_17 and k141_261_18 and k141_64_10) or (k141_62_28 and k141_62_29 and k141_62_30) | -
Indole transport out via proton antiport  periplasmexternal | H+ [periplasm] + Indole [periplasm] -> H+ [cytosol] + Indole [extracellular space] | several | - | (k141_261_17 and k141_261_18 and k141_64_10) or (k141_62_28 and k141_62_29 and k141_62_30) | -
M xylene  transport out via proton antiport  cytosolexternal | H+ [periplasm] + M-Xylene [cytosol] -> H+ [cytosol] + M-Xylene [extracellular space] | several | - | (k141_261_17 and k141_261_18 and k141_64_10) or (k141_62_28 and k141_62_29 and k141_62_30) | -
M xylene transport out via proton antiport  periplasmexternal | H+ [periplasm] + M-Xylene [periplasm] -> H+ [cytosol] + M-Xylene [extracellular space] | several | - | (k141_261_17 and k141_261_18 and k141_64_10) or (k141_62_28 and k141_62_29 and k141_62_30) | -
Phenylethanol extrusiont via ABC system | ATP [cytosol] + H2O [cytosol] + Phenylethyl alcohol [cytosol] -> ADP [cytosol] + H+ [cytosol] + Phenylethyl alcohol [extracellular space] + Phosphate [cytosol] | several | - | k141_285_10 | -
P xylene  transport out via proton antiport  cytosolexternal | H+ [periplasm] + P-methyltoluene [cytosol] -> H+ [cytosol] + P-methyltoluene [extracellular space] | several | - | (k141_261_17 and k141_261_18 and k141_64_10) or (k141_62_28 and k141_62_29 and k141_62_30) | -
P xylene transport out via proton antiport  periplasmexternal | H+ [periplasm] + P-methyltoluene [periplasm] -> H+ [cytosol] + P-methyltoluene [extracellular space] | several | - | (k141_261_17 and k141_261_18 and k141_64_10) or (k141_62_28 and k141_62_29 and k141_62_30) | -
Toluene  transport out via proton antiport  cytosolexternal | H+ [periplasm] + Toluene [cytosol] -> H+ [cytosol] + Toluene [extracellular space] | several | - | (k141_261_17 and k141_261_18 and k141_64_10) or (k141_62_28 and k141_62_29 and k141_62_30) | -
Toluene  transport out via proton antiport  cytosolperiplasm | H+ [periplasm] + Toluene [cytosol] -> H+ [cytosol] + Toluene [periplasm] | several | - | k141_274_40 | -
Toluene transport out via proton antiport  periplasmexternal | H+ [periplasm] + Toluene [periplasm] -> H+ [cytosol] + Toluene [extracellular space] | several | - | (k141_261_17 and k141_261_18 and k141_64_10) or (k141_62_28 and k141_62_29 and k141_62_30) | -
Tetracycline transport via TtgABC  system | H+ [periplasm] + Tetracycline [cytosol] -> H+ [cytosol] + Tetracycline [extracellular space] | several | - | (k141_261_17 and k141_261_18 and k141_64_10) or (k141_62_28 and k141_62_29 and k141_62_30) | -
Tetracycline Efflux  MSF | H+ [periplasm] + Tetracycline [cytosol] -> H+ [cytosol] + Tetracycline [periplasm] | several | - | k141_274_40 | -